One subsystem of MCF7_Zielinski_2017_core (MathCancer/PhysiCell), a genome-scale metabolic model of Homo sapiens: 6 reactions and 7 genes.
The model file names no subsystems; reactions are grouped by the subsystem or pathway that their identifiers have in BiGG, VMH, KEGG or MetaCyc, so a group may be only a fragment of its pathway.

- L-2-Aminoadipate [cytosol] + 2-Oxoglutarate [mitochondrion] <=> 2-Oxoglutarate [cytosol] + L-2-Aminoadipate [mitochondrion]. L-2-aminoadipate shuttle (cytosol/mitochondria), encoded by SLC25A21.
- L-2-Aminoadipate + 2-Oxoglutarate => 2-Oxoadipate + L-Glutamate in the cytosol. 2-aminoadipate transaminase, irreversible, encoded by AADAT or AADAT.
- 2-Oxoadipate + CoA + NAD+ => CO2 + Glutaryl-CoA + NADH in the mitochondrion. 2-Oxoadipate:lipoamde 2-oxidoreductase(decarboxylating and acceptor-succinylating) (mitochondria) (EC 1.2.1.52, 1.2.4.2, 1.8.1.4), encoded by (DLD and PDHX and DLST and OGDH) or (DLD and PDHX and DLST and OGDH).
- 2-Oxoglutarate + H+ + L-Lysine + NADH => H2O + NAD+ + L-Saccharopine in the mitochondrion. saccharopine dehydrogenase (NADP, L-lysine forming), mitochondrial (EC 1.5.1.8), encoded by AASS.
- H2O + NAD+ + L-Saccharopine => L-2-Aminoadipate 6-semialdehyde + L-Glutamate + H+ + NADH in the mitochondrion. saccharopine dehydrogenase (NAD, L-glutamate forming), mitochondrial (EC 1.5.1.10, 1.5.1.9), encoded by AASS.
- L-2-Aminoadipate 6-semialdehyde + H2O + NAD+ => L-2-Aminoadipate + 2 H+ + NADH in the mitochondrion. L-aminoadipate-semialdehyde dehydrogenase (NADH), mitochondrial (EC 1.2.1.31), no gene assigned.

Subsystem: Lysine metabolism